One subsystem of akk_GCF_018847135.1 (Zhangjyfree/fast-mic-manuscript), a genome-scale metabolic model of an organism or community that the file does not name: 5 reactions and 3 genes.

1. Formate:tetrahydrofolate ligase (ADP-forming), EC 6.3.4.3
   ATP + Formate + Tetrahydrofolate -> Phosphate + ADP + 10-Formyltetrahydrofolate  (cytosol)
   Genes: NZ_CP072025_1_2349

2. 5,10-Methenyltetrahydrofolate 5-hydrolase(decyclizing), EC 3.5.4.9
   H2O + 5-10-Methenyltetrahydrofolate <-> H+ + 10-Formyltetrahydrofolate  (cytosol)
   Genes: NZ_CP072025_1_1820

3. glycine synthase, EC 1.4.4.2
   NAD + Glycine + Tetrahydrofolate -> CO2 + NH3 + NADH + 5-10-Methylenetetrahydrofolate  (cytosol)
   Genes: NZ_CP072025_1_504

4. 5,10-methylenetetrahydrofolate:NADP+ oxidoreductase, EC 1.5.1.5
   NADP + 5-10-Methylenetetrahydrofolate <-> NADPH + 5-10-Methenyltetrahydrofolate  (cytosol)
   Genes: NZ_CP072025_1_1820

5. pyruvate ferredoxin oxidoreductase, EC 1.2.7.1
   H+ + CO2 + Acetyl-CoA + 2 Reducedferredoxin <-> Pyruvate + CoA + 2 Oxidizedferredoxin  (cytosol)

Subsystem: reductive glycine pathway of autotrophic CO2 fixation